Taurine and hypotaurine metabolism in Homo sapiens
Subsystem of reconB (resendislab/Modeling_Heterogeneity_Cancer_Metabolism_MICOM), a genome-scale metabolic model of Homo sapiens. It holds 3 reactions and 4 genes.

1. cysteine oxidase, EC 1.13.11.20
   dioxygen + L-cysteine → 2 H+ + 3-sulfino-L-alanine(1-)  (cytoplasm)
   Genes: CDO1
   Evidence: PMID 14514920

2. 3-Sulfino-L-alanine carboxy-lyase, EC 4.1.1.15
   2 H+ + 3-sulfino-L-alanine(1-) → CO2 + hypotaurine  (cytoplasm)
   Genes: CSAD or GAD1 or GAD2

3. Hypotaurine oxidase
   dioxygen + 2 hypotaurine → 2 taurine  (cytoplasm)
   Evidence: PMID 15189131
   Note: SAB mechanism follows uncertain information in PMID 15189131

Genes: CSAD, GAD1, GAD2, CDO1